A KEGG organism pathway
Organism: Halioglobus japonicus (Prokaryotes > Bacteria > other Gammaproteobacteria > Halioglobus)
The steps and any description are KEGG's general ones. This genome's genes are matched to them by orthology.

[Reaction sequence 1]
1. alpha-D-Glucose => alpha-D-Glucose 6-phosphate. ATP + alpha-D-Glucose <=> ADP + alpha-D-Glucose 6-phosphate (R01786, EC 2.7.1.2). Catalysed by glucokinase: BST95_04130.
2. alpha-D-Glucose 6-phosphate <=> D-Fructose 6-phosphate (R13199, EC 5.3.1.9). Catalysed by glucose-6-phosphate isomerase: BST95_05775.
3. D-Fructose 6-phosphate => D-Fructose 1,6-bisphosphate. ATP + D-Fructose 6-phosphate <=> ADP + D-Fructose 1,6-bisphosphate (R00756, EC 2.7.1.11). Catalysed by ATP-dependent phosphofructokinase / diphosphate-dependent phosphofructokinase: BST95_05870.
4. D-Fructose 1,6-bisphosphate <=> Glycerone phosphate + D-Glyceraldehyde 3-phosphate (R01068, EC 4.1.2.13). Catalysed by fructose-bisphosphate aldolase, class II: BST95_03490.
5. Glycerone phosphate <=> D-Glyceraldehyde 3-phosphate. D-Glyceraldehyde 3-phosphate <=> Glycerone phosphate (R01015, EC 5.3.1.1). Catalysed by triosephosphate isomerase (TIM): BST95_18585.
6. D-Glyceraldehyde 3-phosphate <=> 3-Phospho-D-glyceroyl phosphate. D-Glyceraldehyde 3-phosphate + Orthophosphate + NAD+ <=> 3-Phospho-D-glyceroyl phosphate + NADH + H+ (R01061, EC 1.2.1.12). Catalysed by glyceraldehyde 3-phosphate dehydrogenase (phosphorylating): BST95_09365, BST95_09370, BST95_11410.
7. 3-Phospho-D-glyceroyl phosphate <=> 3-Phospho-D-glycerate. ATP + 3-Phospho-D-glycerate <=> ADP + 3-Phospho-D-glyceroyl phosphate (R01512, EC 2.7.2.3). Catalysed by phosphoglycerate kinase: BST95_03485.
8. 3-Phospho-D-glycerate <=> 2-Phospho-D-glycerate. 2-Phospho-D-glycerate <=> 3-Phospho-D-glycerate (R01518, EC 5.4.2.12). Catalysed by 2,3-bisphosphoglycerate-independent phosphoglycerate mutase: BST95_03670.
9. 2-Phospho-D-glycerate <=> Phosphoenolpyruvate. 2-Phospho-D-glycerate <=> Phosphoenolpyruvate + H2O (R00658, EC 4.2.1.11). Catalysed by enolase 1/2/3: BST95_14880.
10. Phosphoenolpyruvate => Pyruvate. ATP + Pyruvate <=> ADP + Phosphoenolpyruvate (R00200, EC 2.7.1.40). Catalysed by pyruvate kinase: BST95_04135.

[Reaction sequence 2]
1. D-Fructose 6-phosphate + D-Glyceraldehyde 3-phosphate <=> D-Erythrose 4-phosphate + D-Xylulose 5-phosphate (R01067, EC 2.2.1.1). Catalysed by transketolase: BST95_03475.
2. D-Erythrose 4-phosphate + D-Fructose 6-phosphate <=> Sedoheptulose 7-phosphate + D-Glyceraldehyde 3-phosphate. Sedoheptulose 7-phosphate + D-Glyceraldehyde 3-phosphate <=> D-Erythrose 4-phosphate + D-Fructose 6-phosphate (R08575, EC 2.2.1.2). Catalysed by transaldolase: BST95_09820.
3. Sedoheptulose 7-phosphate + D-Glyceraldehyde 3-phosphate <=> D-Ribose 5-phosphate + D-Xylulose 5-phosphate (R01641, EC 2.2.1.1). Catalysed by transketolase: BST95_03475.
4. D-Xylulose 5-phosphate <=> D-Ribulose 5-phosphate. D-Ribulose 5-phosphate <=> D-Xylulose 5-phosphate (R01529, EC 5.1.3.1). Catalysed by ribulose-phosphate 3-epimerase: BST95_01150.
5. D-Ribulose 5-phosphate <=> D-Ribose 5-phosphate. D-Ribose 5-phosphate <=> D-Ribulose 5-phosphate (R01056, EC 5.3.1.6). Catalysed by ribose 5-phosphate isomerase A: BST95_03985.

[Reaction sequence 3]
1. Glycine + Lipoylprotein <=> [Protein]-S8-aminomethyldihydrolipoyllysine + CO2 (R03425, EC 1.4.4.2). Catalysed by glycine cleavage system P protein (glycine dehydrogenase): BST95_08875.
2. [Protein]-S8-aminomethyldihydrolipoyllysine + Tetrahydrofolate <=> Dihydrolipoylprotein + 5,10-Methylenetetrahydrofolate + Ammonia (R04125, EC 2.1.2.10). Catalysed by glycine cleavage system T protein (aminomethyltransferase): gcvT (BST95_02160), BST95_10730, BST95_10775, BST95_16480.
3. Dihydrolipoylprotein => Lipoylprotein. Dihydrolipoylprotein + NAD+ <=> Lipoylprotein + NADH + H+ (R03815, EC 1.8.1.4). Catalysed by dihydrolipoyl dehydrogenase: BST95_11905.
4. From the substrate of step 2: Glycine + Tetrahydrofolate => Ammonia + 5,10-Methylenetetrahydrofolate. Glycine + Tetrahydrofolate + NAD+ <=> 5,10-Methylenetetrahydrofolate + Ammonia + CO2 + NADH + H+ (R01221, EC 1.4.1.27). Catalysed by glycine cleavage system P protein (glycine dehydrogenase): BST95_08875; dihydrolipoyl dehydrogenase: BST95_11905; glycine cleavage system T protein (aminomethyltransferase): gcvT, BST95_10730, BST95_10775, BST95_16480; glycine cleavage system H protein: BST95_04035.

[Reaction sequence 4]
1. 3-Phospho-D-glycerate => 3-Phosphonooxypyruvate. 3-Phospho-D-glycerate + NAD+ <=> 3-Phosphonooxypyruvate + NADH + H+ (R01513, EC 1.1.1.95). Catalysed by D-3-phosphoglycerate dehydrogenase / 2-oxoglutarate reductase: BST95_02290, BST95_12915.
2. 3-Phosphonooxypyruvate => O-Phospho-L-serine. O-Phospho-L-serine + 2-Oxoglutarate <=> 3-Phosphonooxypyruvate + L-Glutamate (R04173, EC 2.6.1.52). Catalysed by phosphoserine aminotransferase: BST95_15585.
3. O-Phospho-L-serine => L-Serine. O-Phospho-L-serine + H2O <=> L-Serine + Orthophosphate (R00582, EC 3.1.3.3). Catalysed by phosphoserine phosphatase: BST95_03765; phosphoserine / homoserine phosphotransferase: BST95_12145.

[Reaction sequence 5]
1. Oxaloacetate + Acetyl-CoA <=> Citrate. Citrate + CoA <=> Acetyl-CoA + H2O + Oxaloacetate (R00351, EC 2.3.3.1). Catalysed by citrate synthase: BST95_04590, BST95_11880.
2. Citrate => Isocitrate. Citrate <=> cis-Aconitate + H2O (R01325, EC 4.2.1.3). Catalysed by aconitate hydratase 2 / 2-methylisocitrate dehydratase: BST95_11170. Then: Isocitrate <=> cis-Aconitate + H2O (R01900, EC 4.2.1.3). Catalysed by aconitate hydratase 2 / 2-methylisocitrate dehydratase: BST95_11170. Alternatively: Citrate <=> Isocitrate (R01324, EC 4.2.1.3). Catalysed by aconitate hydratase 2 / 2-methylisocitrate dehydratase: BST95_11170.
3. Isocitrate => 2-Oxoglutarate. Isocitrate + NADP+ <=> Oxalosuccinate + NADPH + H+ (R01899, EC 1.1.1.42). Catalysed by isocitrate dehydrogenase: BST95_09675, BST95_12195, BST95_12235. Then: Oxalosuccinate <=> 2-Oxoglutarate + CO2 (R00268, EC 1.1.1.42). Catalysed by isocitrate dehydrogenase: BST95_09675, BST95_12195, BST95_12235. Alternatively: Isocitrate + NADP+ <=> 2-Oxoglutarate + CO2 + NADPH + H+ (R00267, EC 1.1.1.42). Catalysed by isocitrate dehydrogenase: BST95_09675, BST95_12195, BST95_12235.

[Reaction sequence 6]
1. L-Serine => O-Acetyl-L-serine. L-Serine + Acetyl-CoA <=> O-Acetyl-L-serine + CoA (R00586, EC 2.3.1.30). Catalysed by serine O-acetyltransferase: BST95_03970.
2. O-Acetyl-L-serine + Hydrogen sulfide => L-Cysteine. O-Acetyl-L-serine + Hydrogen sulfide <=> L-Cysteine + Acetate (R00897, EC 2.5.1.47). Catalysed by cysteine synthase: BST95_02575, BST95_17965.

[Reaction sequence 7]
1. (S)-Malate <=> Pyruvate + CO2. (S)-Malate + NADP+ <=> Pyruvate + CO2 + NADPH + H+ (R00216, EC 1.1.1.40). Catalysed by malate dehydrogenase (oxaloacetate-decarboxylating)(NADP+): BST95_03910.
2. Pyruvate => Phosphoenolpyruvate. ATP + Pyruvate + Orthophosphate <=> AMP + Phosphoenolpyruvate + Diphosphate (R00206, EC 2.7.9.1). Catalysed by pyruvate, orthophosphate dikinase: BST95_10990.

[Reaction sequence 8 (genes listed for only part of it)]
1. beta-D-Glucose 6-phosphate => D-Glucono-1,5-lactone 6-phosphate. beta-D-Glucose 6-phosphate + NADP+ <=> D-Glucono-1,5-lactone 6-phosphate + NADPH + H+ (R02736, EC 1.1.1.363, 1.1.1.49). Catalysed by glucose-6-phosphate 1-dehydrogenase: BST95_04445. Alternatively: beta-D-Glucose 6-phosphate + NAD+ <=> D-Glucono-1,5-lactone 6-phosphate + NADH + H+ (R10907, EC 1.1.1.363). Catalysed by glucose-6-phosphate 1-dehydrogenase: BST95_04445.
2. D-Glucono-1,5-lactone 6-phosphate => 6-Phospho-D-gluconate. D-Glucono-1,5-lactone 6-phosphate + H2O <=> 6-Phospho-D-gluconate (R02035, EC 3.1.1.31). Catalysed by 6-phosphogluconolactonase: BST95_04440.
3. 6-Phospho-D-gluconate => D-Ribulose 5-phosphate. Reaction R01528 or R10221. No gene is listed for this step.
4. D-Ribulose 5-phosphate <=> D-Xylulose 5-phosphate. Reaction R01529 (BST95_01150), as in step 4 of reaction sequence 2.
5. From the product of step 3: D-Ribulose 5-phosphate <=> D-Ribose 5-phosphate. Reaction R01056 (BST95_03985), as in step 5 of reaction sequence 2.
6. D-Ribose 5-phosphate + D-Xylulose 5-phosphate <=> Sedoheptulose 7-phosphate + D-Glyceraldehyde 3-phosphate. Reaction R01641 (BST95_03475), as in step 3 of reaction sequence 2.
7. Sedoheptulose 7-phosphate + D-Glyceraldehyde 3-phosphate <=> D-Erythrose 4-phosphate + D-Fructose 6-phosphate. Reaction R08575 (BST95_09820), as in step 2 of reaction sequence 2.
8. D-Erythrose 4-phosphate + D-Xylulose 5-phosphate <=> D-Fructose 6-phosphate + D-Glyceraldehyde 3-phosphate. Reaction R01067 (BST95_03475), as in step 1 of reaction sequence 2.
9. D-Fructose 6-phosphate <=> alpha-D-Glucose 6-phosphate. Reaction R13199 (BST95_05775), as in step 2 of reaction sequence 1.
10. alpha-D-Glucose 6-phosphate <=> beta-D-Glucose 6-phosphate (R02739, EC 5.3.1.9). Catalysed by glucose-6-phosphate isomerase: BST95_05775.

[Reaction sequence 9 (genes listed for only part of it)]
1. Acetyl-CoA + Oxaloacetate <=> Citrate. Reaction R00351 (BST95_04590, BST95_11880), as in step 1 of reaction sequence 5.
2. Citrate => Isocitrate. Reaction R01325 (BST95_11170), as in step 2 of reaction sequence 5. Then: Reaction R01900 (BST95_11170), as in step 2 of reaction sequence 5. Alternatively: Reaction R01324 (BST95_11170), as in step 2 of reaction sequence 5.
3. Isocitrate => 2-Oxoglutarate. Reaction R01899 (BST95_09675, BST95_12195, BST95_12235), as in step 3 of reaction sequence 5. Then: Reaction R00268 (BST95_09675, BST95_12195, BST95_12235), as in step 3 of reaction sequence 5. Alternatively: Reaction R00267 (BST95_09675, BST95_12195, BST95_12235), as in step 3 of reaction sequence 5.
4. 2-Oxoglutarate + Enzyme N6-(lipoyl)lysine => [Dihydrolipoyllysine-residue succinyltransferase] S-succinyldihydrolipoyllysine. 2-Oxoglutarate + Thiamin diphosphate <=> 3-Carboxy-1-hydroxypropyl-ThPP + CO2 (R00621, EC 1.2.4.2). Catalysed by 2-oxoglutarate dehydrogenase E1 component: BST95_11895. Then: 3-Carboxy-1-hydroxypropyl-ThPP + Enzyme N6-(lipoyl)lysine <=> [Dihydrolipoyllysine-residue succinyltransferase] S-succinyldihydrolipoyllysine + Thiamin diphosphate (R03316, EC 1.2.4.2). Catalysed by 2-oxoglutarate dehydrogenase E1 component: BST95_11895. Alternatively: 2-Oxoglutarate + Enzyme N6-(lipoyl)lysine <=> [Dihydrolipoyllysine-residue succinyltransferase] S-succinyldihydrolipoyllysine + CO2 (R01700, EC 1.2.4.2). Catalysed by 2-oxoglutarate dehydrogenase E1 component: BST95_11895.
5. [Dihydrolipoyllysine-residue succinyltransferase] S-succinyldihydrolipoyllysine => Succinyl-CoA + Enzyme N6-(dihydrolipoyl)lysine. Succinyl-CoA + Enzyme N6-(dihydrolipoyl)lysine <=> CoA + [Dihydrolipoyllysine-residue succinyltransferase] S-succinyldihydrolipoyllysine (R02570, EC 2.3.1.61). Catalysed by 2-oxoglutarate dehydrogenase E2 component (dihydrolipoamide succinyltransferase): BST95_11900.
6. Enzyme N6-(dihydrolipoyl)lysine => Enzyme N6-(lipoyl)lysine. Enzyme N6-(dihydrolipoyl)lysine + NAD+ <=> Enzyme N6-(lipoyl)lysine + NADH + H+ (R07618, EC 1.8.1.4). Catalysed by dihydrolipoyl dehydrogenase: BST95_11905.
  Alternative to steps 4-5: 2-Oxoglutarate <=> Succinyl-CoA. 2 Reduced ferredoxin + Succinyl-CoA + CO2 + 2 H+ <=> 2 Oxidized ferredoxin + 2-Oxoglutarate + CoA (R01197, EC 1.2.7.11, 1.2.7.3). Catalysed by 2-oxoglutarate/2-oxoacid ferredoxin oxidoreductase subunit alpha: BST95_11805; 2-oxoglutarate/2-oxoacid ferredoxin oxidoreductase subunit beta: BST95_11810.
7. Succinyl-CoA <=> Succinate. ATP + Succinate + CoA <=> ADP + Orthophosphate + Succinyl-CoA (R00405, EC 6.2.1.5). Catalysed by succinyl-CoA synthetase alpha subunit: BST95_11915; succinyl-CoA synthetase beta subunit: BST95_11910.
8. Succinate <=> Fumarate. Quinone + Succinate <=> Hydroquinone + Fumarate (R02164, EC 1.3.5.1). Catalysed by succinate dehydrogenase iron-sulfur subunit: sdhB (BST95_11890); succinate dehydrogenase cytochrome b subunit: BST95_00900; succinate dehydrogenase membrane anchor subunit: BST95_00895.
9. Fumarate <=> (S)-Malate. Reaction R01082. No gene is listed for this step.
10. (S)-Malate <=> Oxaloacetate. (S)-Malate + NAD+ <=> Oxaloacetate + NADH + H+ (R00342, EC 1.1.1.37). Catalysed by malate dehydrogenase: BST95_13020.

[Reaction sequence 10 (genes listed for only part of it)]
1. D-Ribulose 1,5-bisphosphate => 2-Phosphoglycolate + 3-Phospho-D-glycerate. Reaction R03140. No gene is listed for this step.
2. 2-Phosphoglycolate => Glycolate. Reaction R01334. No gene is listed for this step.
3. Glycolate + Oxygen => Glyoxylate + Hydrogen peroxide. Reaction R00475. No gene is listed for this step.
4. Hydrogen peroxide => Oxygen. Reaction R00009. No gene is listed for this step.
5. From the product of step 3: Glyoxylate + L-Glutamate => 2-Oxoglutarate + Glycine. Glycine + 2-Oxoglutarate <=> Glyoxylate + L-Glutamate (R00372, EC 2.6.1.44). Catalysed by alanine-glyoxylate transaminase / serine-glyoxylate transaminase / serine-pyruvate transaminase: BST95_10980.
  Alternative to step 5: Glyoxylate => Glycine. L-Alanine + Glyoxylate <=> Pyruvate + Glycine (R00369, EC 2.6.1.44). Catalysed by alanine-glyoxylate transaminase / serine-glyoxylate transaminase / serine-pyruvate transaminase: BST95_10980.
6. Glycine => L-Serine. 5,10-Methylenetetrahydrofolate + Glycine + H2O <=> Tetrahydrofolate + L-Serine (R00945, EC 2.1.2.1). Catalysed by glycine hydroxymethyltransferase: glyA (BST95_00090).
7. L-Serine + Glyoxylate <=> Hydroxypyruvate + Glycine (R00588, EC 2.6.1.45). Catalysed by alanine-glyoxylate transaminase / serine-glyoxylate transaminase / serine-pyruvate transaminase: BST95_10980.
8. Hydroxypyruvate => D-Glycerate. Reaction R01388 or R01392. No gene is listed for this step.
9. D-Glycerate => 3-Phospho-D-glycerate. ATP + D-Glycerate <=> ADP + 3-Phospho-D-glycerate (R01514, EC 2.7.1.31). Catalysed by D-glycerate 3-kinase: BST95_08475.
10. From the product of step 7: Glycine => Ammonia. Reaction R01221 (BST95_08875, BST95_11905, gcvT, BST95_10730, BST95_10775, BST95_16480, BST95_04035), as in step 4 of reaction sequence 3.

[Reaction sequence 11 (genes listed for only part of it)]
1. D-Gluconic acid => 2-Dehydro-3-deoxy-D-gluconate. Reaction R01538. No gene is listed for this step.
2. 2-Dehydro-3-deoxy-D-gluconate => 2-Dehydro-3-deoxy-6-phospho-D-gluconate. ATP + 2-Dehydro-3-deoxy-D-gluconate <=> ADP + 2-Dehydro-3-deoxy-6-phospho-D-gluconate (R01541, EC 2.7.1.45). Catalysed by 2-dehydro-3-deoxygluconokinase: BST95_03445.
3. 2-Dehydro-3-deoxy-6-phospho-D-gluconate <=> D-Glyceraldehyde 3-phosphate + Pyruvate (R05605, EC 4.1.2.14). Catalysed by 2-dehydro-3-deoxyphosphogluconate aldolase / (4S)-4-hydroxy-2-oxoglutarate aldolase: BST95_09360.
4. D-Glyceraldehyde 3-phosphate <=> 3-Phospho-D-glyceroyl phosphate. Reaction R01061 (BST95_09365, BST95_09370, BST95_11410), as in step 6 of reaction sequence 1.
5. 3-Phospho-D-glyceroyl phosphate <=> 3-Phospho-D-glycerate. Reaction R01512 (BST95_03485), as in step 7 of reaction sequence 1.

[Reaction sequence 12 (genes listed for only part of it)]
1. Propanoyl-CoA => (S)-Methylmalonyl-CoA. Reaction R01859. No gene is listed for this step.
2. (S)-Methylmalonyl-CoA => (R)-Methylmalonyl-CoA. (R)-Methylmalonyl-CoA <=> (S)-Methylmalonyl-CoA (R02765, EC 5.1.99.1). Catalysed by methylmalonyl-CoA/ethylmalonyl-CoA epimerase: BST95_12165, BST95_13460.
3. (R)-Methylmalonyl-CoA <=> Succinyl-CoA (R00833, EC 5.4.99.2). Catalysed by methylmalonyl-CoA mutase: BST95_12170.

[Further reactions]
  Acetyl-CoA => Malonyl-CoA. ATP + Acetyl-CoA + HCO3- <=> ADP + Orthophosphate + Malonyl-CoA (R00742, EC 6.4.1.2). Catalysed by acetyl-CoA carboxylase, biotin carboxylase subunit: BST95_01075; acetyl-CoA carboxylase carboxyl transferase subunit alpha: BST95_14900; acetyl-CoA carboxylase carboxyl transferase subunit beta: BST95_11085; acetyl-CoA carboxylase biotin carboxyl carrier protein: BST95_01070.
  3-Hydroxypropanoate => 3-Hydroxypropionyl-CoA. 3-Hydroxypropionyl-CoA + Diphosphate + AMP <=> 3-Hydroxypropanoate + CoA + ATP (R09286, EC 6.2.1.36). Catalysed by acrylyl-CoA reductase (NADPH) / 3-hydroxypropionyl-CoA dehydratase / 3-hydroxypropionyl-CoA synthetase: BST95_10575.
  3-Hydroxypropionyl-CoA => Propenoyl-CoA. 3-Hydroxypropionyl-CoA <=> Propenoyl-CoA + H2O (R03045, EC 4.2.1.116, 4.2.1.17). Catalysed by 3-hydroxyacyl-CoA dehydrogenase / enoyl-CoA hydratase / 3-hydroxybutyryl-CoA epimerase: BST95_05640, BST95_12545; 3-hydroxyacyl-CoA dehydrogenase / enoyl-CoA hydratase / 3-hydroxybutyryl-CoA epimerase / enoyl-CoA isomerase: BST95_06775; acrylyl-CoA reductase (NADPH) / 3-hydroxypropionyl-CoA dehydratase / 3-hydroxypropionyl-CoA synthetase: BST95_10575.
  Propenoyl-CoA => Propanoyl-CoA. Propanoyl-CoA + NADP+ <=> Propenoyl-CoA + NADPH + H+ (R00919, EC 1.3.1.84). Catalysed by acrylyl-CoA reductase (NADPH) / 3-hydroxypropionyl-CoA dehydratase / 3-hydroxypropionyl-CoA synthetase: BST95_10575.
  Crotonoyl-CoA <=> (S)-3-Hydroxybutanoyl-CoA. (S)-3-Hydroxybutanoyl-CoA <=> Crotonoyl-CoA + H2O (R03026, EC 4.2.1.150, 4.2.1.17). Catalysed by short-chain-enoyl-CoA hydratase: BST95_08385, BST95_14590; 3-hydroxyacyl-CoA dehydrogenase / enoyl-CoA hydratase / 3-hydroxybutyryl-CoA epimerase: BST95_05640, BST95_12545; 3-hydroxyacyl-CoA dehydrogenase / enoyl-CoA hydratase / 3-hydroxybutyryl-CoA epimerase / enoyl-CoA isomerase: BST95_06775; enoyl-CoA hydratase / 3-hydroxyacyl-CoA dehydrogenase: BST95_09940.
  (S)-3-Hydroxybutanoyl-CoA <=> Acetoacetyl-CoA. (S)-3-Hydroxybutanoyl-CoA + NAD+ <=> Acetoacetyl-CoA + NADH + H+ (R01975, EC 1.1.1.35). Catalysed by 3-hydroxyacyl-CoA dehydrogenase / enoyl-CoA hydratase / 3-hydroxybutyryl-CoA epimerase: BST95_05640, BST95_12545; 3-hydroxyacyl-CoA dehydrogenase / enoyl-CoA hydratase / 3-hydroxybutyryl-CoA epimerase / enoyl-CoA isomerase: BST95_06775; enoyl-CoA hydratase / 3-hydroxyacyl-CoA dehydrogenase: BST95_09940.
  Acetoacetyl-CoA <=> Acetyl-CoA. 2 Acetyl-CoA <=> CoA + Acetoacetyl-CoA (R00238, EC 2.3.1.9). Catalysed by acetyl-CoA C-acetyltransferase: BST95_04770, BST95_04775, BST95_04945, BST95_05635, BST95_06630, BST95_07010, BST95_08550, BST95_08575, BST95_12540, BST95_13230, BST95_13300, BST95_13695, BST95_14435, BST95_15880, BST95_16320, BST95_16630.
  Acetyl-CoA <=> Pyruvate. 2 Reduced ferredoxin + Acetyl-CoA + CO2 + 2 H+ <=> 2 Oxidized ferredoxin + Pyruvate + CoA (R01196, EC 1.2.7.11). Catalysed by 2-oxoglutarate/2-oxoacid ferredoxin oxidoreductase subunit alpha: BST95_11805; 2-oxoglutarate/2-oxoacid ferredoxin oxidoreductase subunit beta: BST95_11810.
  (R)-3-Hydroxybutanoyl-CoA <=> Crotonoyl-CoA. (R)-3-Hydroxybutanoyl-CoA <=> Crotonoyl-CoA + H2O (R03027, EC 4.2.1.55). Catalysed by 3-hydroxybutyryl-CoA dehydratase: BST95_15155.
  (2S)-Ethylmalonyl-CoA <=> (2R)-Ethylmalonyl-CoA (R09979, EC 5.1.99.1). Catalysed by methylmalonyl-CoA/ethylmalonyl-CoA epimerase: BST95_12165, BST95_13460.
  D-Erythrose 4-phosphate + Glycerone phosphate => Sedoheptulose 1,7-bisphosphate. Sedoheptulose 1,7-bisphosphate <=> Glycerone phosphate + D-Erythrose 4-phosphate (R01829, EC 4.1.2.13). Catalysed by fructose-bisphosphate aldolase, class II: BST95_03490.
  Acetate => Acetyl-CoA. ATP + Acetate + CoA <=> AMP + Diphosphate + Acetyl-CoA (R00235, EC 6.2.1.1). Catalysed by acetyl-CoA synthetase: BST95_18495.
  10-Formyltetrahydrofolate => 5,10-Methenyltetrahydrofolate. 5,10-Methenyltetrahydrofolate + H2O <=> 10-Formyltetrahydrofolate + H+ (R01655, EC 3.5.4.9). Catalysed by methylenetetrahydrofolate dehydrogenase (NADP+) / methenyltetrahydrofolate cyclohydrolase: BST95_11205.
  5,10-Methenyltetrahydrofolate => 5,10-Methylenetetrahydrofolate. 5,10-Methylenetetrahydrofolate + NADP+ <=> 5,10-Methenyltetrahydrofolate + NADPH (R01220, EC 1.5.1.5). Catalysed by methylenetetrahydrofolate dehydrogenase (NADP+) / methenyltetrahydrofolate cyclohydrolase: BST95_11205.
  5,10-Methylenetetrahydrofolate => 5-Methyltetrahydrofolate. 5-Methyltetrahydrofolate + NAD+ <=> 5,10-Methylenetetrahydrofolate + NADH + H+ (R07168, EC 1.5.1.54). Catalysed by methylenetetrahydrofolate reductase (NADH): BST95_03455.
  Oxaloacetate => Phosphoenolpyruvate. ATP + Oxaloacetate <=> ADP + Phosphoenolpyruvate + CO2 (R00341, EC 4.1.1.49). Catalysed by phosphoenolpyruvate carboxykinase (ATP): BST95_06615.
  D-Ribose 5-phosphate <=> 5-Phospho-alpha-D-ribose 1-diphosphate. ATP + D-Ribose 5-phosphate <=> AMP + 5-Phospho-alpha-D-ribose 1-diphosphate (R01049, EC 2.7.6.1). Catalysed by ribose-phosphate pyrophosphokinase: BST95_18475.
  (Z)-But-2-ene-1,2,3-tricarboxylate <=> (2S,3R)-3-Hydroxybutane-1,2,3-tricarboxylate. (2S,3R)-3-Hydroxybutane-1,2,3-tricarboxylate <=> (Z)-But-2-ene-1,2,3-tricarboxylate + H2O (R04425, EC 4.2.1.99). Catalysed by aconitate hydratase 2 / 2-methylisocitrate dehydratase: BST95_11170.
  Isocitrate => Glyoxylate. Isocitrate <=> Succinate + Glyoxylate (R00479, EC 4.1.3.1). Catalysed by isocitrate/methylisocitrate lyase: BST95_16795.
  Pyruvate => Acetyl-CoA. Pyruvate + CoA + NAD+ <=> Acetyl-CoA + CO2 + NADH + H+ (R00209, EC 1.2.1.104). Catalysed by pyruvate dehydrogenase E1 component: BST95_08465; dihydrolipoyl dehydrogenase: BST95_11905; pyruvate dehydrogenase E2 component (dihydrolipoyllysine-residue acetyltransferase): BST95_08470.
  Crotonoyl-CoA => Butanoyl-CoA. Butanoyl-CoA + NAD+ <=> Crotonoyl-CoA + NADH + H+ (R01171, EC 1.3.1.44). Catalysed by enoyl-[acyl-carrier protein] reductase / trans-2-enoyl-CoA reductase (NAD+): BST95_08495.
  2-Oxoglutarate => Succinyl-CoA. 2-Oxoglutarate + CoA + NAD+ <=> Succinyl-CoA + CO2 + NADH + H+ (R08549, EC 1.2.1.105). Catalysed by 2-oxoglutarate dehydrogenase E1 component: BST95_11895; dihydrolipoyl dehydrogenase: BST95_11905; 2-oxoglutarate dehydrogenase E2 component (dihydrolipoamide succinyltransferase): BST95_11900.
  alpha-D-Glucose 6-phosphate <=> beta-D-Fructose 6-phosphate (R02740, EC 5.3.1.9). Catalysed by glucose-6-phosphate isomerase: BST95_05775.
  L-Serine => Ammonia + Pyruvate. L-Serine <=> Pyruvate + Ammonia (R00220, EC 4.3.1.19). Catalysed by threonine dehydratase: BST95_03990, BST95_08065.
  Formate => CO2. Formate + NAD+ <=> H+ + CO2 + NADH (R00519, EC 1.17.1.9). Catalysed by formate dehydrogenase iron-sulfur subunit: BST95_14080; formate dehydrogenase subunit delta: BST95_14065; formate dehydrogenase subunit gamma: BST95_14085.
  Formaldehyde => Formate. S-Formylglutathione + H2O <=> Formate + Glutathione (R00527, EC 3.1.2.12). Catalysed by S-formylglutathione hydrolase: BST95_14090.
  Formaldehyde => Formate. S-(Hydroxymethyl)glutathione + NAD+ <=> S-Formylglutathione + NADH + H+ (R06983, EC 1.1.1.284). Catalysed by S-(hydroxymethyl)glutathione dehydrogenase / alcohol dehydrogenase: BST95_14095.

This pathway is Carbon metabolism - Halioglobus japonicus.
KEGG pathway hja01200
Class: Pathway map

[Modules complete in this genome]
  Serine biosynthesis, glycerate-3P => serine (M00020)
  Cysteine biosynthesis, serine => cysteine (M00021)
  Citrate cycle, first carbon oxidation, oxaloacetate => 2-oxoglutarate (M00010)
  Glycolysis, core module involving three-carbon compounds (M00002)
  PRPP biosynthesis, ribose-5P => PRPP (M00005)
  Glycolysis (Embden-Meyerhof pathway), glucose => pyruvate (M00001)
  Pentose phosphate pathway, non-oxidative phase, fructose-6P => ribose-5P (M00007)
  Glycine cleavage system (M00621)
  Pyruvate oxidation, pyruvate => acetyl-CoA (M00307)
  CAM (Crassulacean acid metabolism), light (M00169)
